# Cardiolipin Biosynthesis CL(14:0/15:0/16:0/17:0) (SMP0627196)

Organism: Rattus norvegicus
Category: Metabolite Pathway / Metabolic
Propagated by homology from SMP0199362

## Summary
Cardiolipin (CL) is an important component of the inner mitochondrial membrane where it constitutes about 20% of the total lipid composition. It is essential for the optimal function of numerous enzymes that are involved in mitochondrial energy metabolism (Wikipedia). Cardiolipin biosynthesis occurs mainly in the mitochondria, but there also exists an alternative synthesis route for CDP-diacylglycerol that takes place in the endoplasmic reticulum. This second route may supplement this pathway. All membrane-localized enzymes are coloured dark green in the image. First, dihydroxyacetone phosphate (or glycerone phosphate) from glycolysis is used by the cytosolic enzyme glycerol-3-phosphate dehydrogenase [NAD(+)] to synthesize sn-glycerol 3-phosphate. Second, the mitochondrial outer membrane enzyme glycerol-3-phosphate acyltransferase esterifies an acyl-group to the sn-1 position of sn-glycerol 3-phosphate to form 1-acyl-sn-glycerol 3-phosphate (lysophosphatidic acid or LPA). Third, the enzyme 1-acyl-sn-glycerol-3-phosphate acyltransferase converts LPA into phosphatidic acid (PA or 1,2-diacyl-sn-glycerol 3-phosphate) by esterifying an acyl-group to the sn-2 position of the glycerol backbone. PA is then transferred to the inner mitochondrial membrane to continue cardiolipin synthesis. Fourth, magnesium-dependent phosphatidate cytidylyltransferase catalyzes the conversion of PA into CDP-diacylglycerol. Fifth, CDP-diacylglycerol--glycerol-3-phosphate 3-phosphatidyltransferase synthesizes phosphatidylglycerophosphate (PGP). Sixth, phosphatidylglycerophosphatase and protein-tyrosine phosphatase dephosphorylates PGP to form phosphatidylglycerol (PG). Last, cardiolipin synthase catalyzes the synthesis of cardiolipin by transferring a phosphatidyl group from a second CDP-diacylglycerol to PG. It requires a divalent metal cation cofactor.

## References
PMID 15057822, PMID 22673903, PMID 15489334, PMID 15632090